pcSecKmarx (edkerk/pcSecYeastSpecies): Reactions with no subsystem (part 16 of 112)
Organism: an organism or community that the file does not name
17112 reactions and 738 genes.

- oxygen + pyridoxine -> hydrogen peroxide + pyridoxal in the cytoplasm. Pyridoxine:oxygen oxidoreductase (deaminating), encoded by KLMA_50241.
- ATP + pyridoxine -> H+ + ADP + pyridoxine 5-phosphate in the cytoplasm. ATP:pyridoxine 5'-phosphotransferase, encoded by KLMA_10714.
- oxygen + pyridoxine 5-phosphate -> hydrogen peroxide + pyridoxal 5-phosphate in the cytoplasm. Pyridoxine 5-phosphate:oxygen oxidoreductase, encoded by KLMA_50241.
- ATP + pyridoxine -> H+ + ADP + pyridoxine 5-phosphate in the cytoplasm. ATP:pyridoxine 5'-phosphotransferase, encoded by KLMA_30504.
- ATP + pyridoxamine -> H+ + ADP + pyridoxamine 5-phosphate in the cytoplasm. ATP:pyridoxal 5'-phosphotransferase, encoded by KLMA_10714.
- ATP + pyridoxamine -> H+ + ADP + pyridoxamine 5-phosphate in the cytoplasm. ATP:pyridoxal 5'-phosphotransferase, encoded by KLMA_30504.
- H2O + NAD -> H+ + ADP-ribose + nicotinamide in the cytoplasm. NAD+ glycohydrolase, no gene assigned.
- H2O + ADP-ribose -> 2 H+ + AMP + D-ribose 5-phosphate in the cytoplasm. ADP-ribose ribophosphohydrolase, encoded by KLMA_80296.
- H2O + ADP-ribose -> 2 H+ + AMP + ribose-5-phosphate in the cytoplasm. ADP-ribose diphosphatase, no gene assigned.
- H2O + NAD -> 2 H+ + AMP + NMN in the cytoplasm. NAD+ phosphohydrolase, encoded by KLMA_10559.
- H2O + NAD -> 2 H+ + AMP + NMN in the cytoplasm. NAD+ phosphohydrolase, encoded by KLMA_10640.
- ATP + NAD -> H+ + ADP + NADP(+) in the cytoplasm. ATP:NAD+ 2'-phosphotransferase, encoded by KLMA_30282.
- H+ + ATP + biotin -> diphosphate + biotinyl-5-AMP in the cytoplasm. biotin:CoA ligase (AMP-forming);, encoded by KLMA_60514.
- H2O + GTP -> H+ + formamidopyrimidine nucleoside triphosphate in the cytoplasm. GTP 8,9-hydrolase, encoded by KLMA_10488.
- H2O + formamidopyrimidine nucleoside triphosphate -> H+ + formate + 2,5-diaminopyrimidine nucleoside triphosphate in the cytoplasm. formamidopyrimidine nucleoside triphosphate amidohydrolase, encoded by KLMA_10488.
- 2,5-diaminopyrimidine nucleoside triphosphate -> 2,5-diamino-6-(5-triphosphoryl-3,4-trihydroxy-2-oxopentyl)-amino-4-oxopyrimidine in the cytoplasm. 2,5-Diaminopyrimidine nucleoside triphosphate mutase, encoded by KLMA_10488.
- 2,5-diamino-6-(5-triphosphoryl-3,4-trihydroxy-2-oxopentyl)-amino-4-oxopyrimidine -> H2O + 7,8-dihydroneopterin 3-triphosphate in the cytoplasm. 2-Amino-4-hydroxy-6-(erythro-1,2,3-trihydroxypropyl) dihydropteridine triphosphate hydrolase, encoded by KLMA_10488.
- 3 H2O + 7,8-dihydroneopterin 3-triphosphate -> 2 H+ + 3 phosphate + 7,8-dihydroneopterin in the cytoplasm. 2-Amino-4-hydroxy-6-(erythro-1,2,3-trihydroxypropyl) dihydropteridine triphosphate phosphohydrolase (alkaline optimum), encoded by KLMA_70377.
- 7,8-dihydroneopterin -> 2-amino-6-(hydroxymethyl)-7,8-dihydropteridin-4-ol + glycolaldehyde in the cytoplasm. 2-amino-4-hydroxy-6-(D-erythro-1,2,3-trihydroxypropyl)-7,8-dihydropteridine glycolaldehyde-lyase, encoded by KLMA_10126.
- ATP + 2-amino-6-(hydroxymethyl)-7,8-dihydropteridin-4-ol -> H+ + AMP + (2-amino-4-hydroxy-7,8-dihydropteridin-6-yl)methyl trihydrogen diphosphate in the cytoplasm. ATP:2-amino-4-hydroxy-6-hydroxymethyl-7,8-dihydropteridine 6'-pyrophosphotransferase, encoded by KLMA_10126.
- H+ + 5-formyltetrahydrofolic acid -> H2O + 5,10-methenyl-THF in the cytoplasm. S-Aminomethyldihydrolipoylprotein:(6S)-tetrahydrofolate aminomethyltransferase (ammonia-forming), encoded by KLMA_50231.
- ATP + 5-formyltetrahydrofolic acid -> ADP + phosphate + 5,10-methenyl-THF in the cytoplasm. 5-Formyltetrahydrofolate cyclo-ligase (ADP-forming), encoded by KLMA_10513.
- apocytochrome c + ferroheme b -> cytochrome c in the cytoplasm. Cytochrome c apocytochrome-c-lyase, encoded by KLMA_80238.
- apocytochrome c + ferroheme b -> cytochrome c in the cytoplasm. Cytochrome c apocytochrome-c-lyase, encoded by KLMA_60164.
- 2 H+ + oxygen + coproporphyrinogen III -> 2 CO2 + 2 H2O + protoporphyrinogen in the cytoplasm. Coproporphyrinogen:oxygen oxidoreductase(decarboxylating), encoded by KLMA_40115.
- oxygen + 2-hexaprenyl-6-methoxyphenol -> H2O + 2-hexaprenyl-6-methoxy-1,4-benzoquinone in the mitochondrion. 2-hexaprenyl-6-methoxyphenol[m]+oxygen[m]=> 2-hexaprenyl-6-methoxy-1,4-benzoquinone[m]+H2O[m], encoded by KLMA_10125.
- H+ + NADPH + oxygen + 2-hexaprenyl-6-methoxy-3-methyl-1,4-benzoquinone -> H2O + NADP(+) + 2-hexaprenyl-5-hydroxy-6-methoxy-3-methyl-1,4-benzoquinone in the mitochondrion. 2-hexaprenyl-6-methoxy-3-methyl-1,4-benzoquinone[m]+H+[m]+NADPH[m]+oxygen[m]=> 2-hexaprenyl-5-hydroxy-6-methoxy-3-methyl-1,4-benzoquinone[m]+H2O[m]+NADP(+)[m], encoded by KLMA_20608.
- 4-hydroxybenzoate + hexaprenyl diphosphate -> 2 H+ + diphosphate + 3-hexaprenyl-4-hydroxybenzoic acid in the mitochondrion. 4-hydroxybenzoate[m]+hexaprenyl diphosphate[m]=>3-hexaprenyl-4-hydroxybenzoic acid[m]+diphosphate[m], encoded by KLMA_20244.
- 4-hydroxybenzoate + nonaprenyl diphosphate -> 2 H+ + diphosphate + nonaprenyl 4-hydroxybenzoate in the mitochondrion. solanesyl-diphosphate:4-hydroxybenzoate nonaprenyltransferase, encoded by KLMA_20244.
- 4-hydroxybenzoate + all-trans-polyprenyl diphosphate -> 2 H+ + diphosphate + 4-hydroxy-3-polyprenylbenzoate in the mitochondrion. 4-hydroxybenzoate[m]+all-trans-polyprenyl diphosphate[m] => 4-hydroxy-3-polyprenylbenzoate[m]+diphosphate[m], encoded by KLMA_20244.
- H2O + 4-nitrophenyl phosphate -> phosphate + 4-nitrophenol in the cytoplasm. 4-Nitrophenyl phosphate phosphohydrolase, encoded by KLMA_50608.
- H2O + 4-nitrophenyl phosphate -> phosphate + 4-nitrophenol in the cytoplasm. 4-Nitrophenyl phosphate phosphohydrolase, encoded by KLMA_70377.
- H2O + 4-nitrophenyl phosphate -> phosphate + 4-nitrophenol in the mitochondrion. 4-Nitrophenyl phosphate phosphohydrolase, encoded by KLMA_50608.
- H2O + 4-nitrophenyl phosphate -> phosphate + 4-nitrophenol in the mitochondrion. 4-Nitrophenyl phosphate phosphohydrolase, encoded by KLMA_70377.
- H+ + NADPH + oxygen + tamoxifen -> H2O + NADP(+) + tamoxifen N-oxide in the cytoplasm. tamoxifen,NADPH:oxygen oxidoreductase (N-oxide-forming), encoded by KLMA_10464.
- H+ + NADPH + oxygen + tamoxifen -> H2O + NADP(+) + tamoxifen N-oxide in the cytoplasm. tamoxifen,NADPH:oxygen oxidoreductase (N-oxide-forming), encoded by KLMA_20781.
- H+ + NADPH + oxygen + tamoxifen -> H2O + NADP(+) + tamoxifen N-oxide in the cytoplasm. tamoxifen,NADPH:oxygen oxidoreductase (N-oxide-forming), encoded by KLMA_30019.
- H+ + NADPH + oxygen + tamoxifen -> H2O + NADP(+) + tamoxifen N-oxide in the cytoplasm. tamoxifen,NADPH:oxygen oxidoreductase (N-oxide-forming), encoded by KLMA_40153.
- H2O + 5,6-dihydro-5-fluorouracil -> alpha-fluoro-beta-ureidopropionic acid in the cytoplasm. 5,6-dihydro-5-fluorouracil amidohydrolase, encoded by KLMA_60002.
- ATP + L-cysteine + tRNA(Cys), mitochondrial -> diphosphate + AMP + Cys-tRNA(Cys) in the mitochondrion. L-Cysteine:tRNA(Cys) ligase (AMP-forming), encoded by KLMA_10137.
- ATP + L-histidine + tRNA(His), mitochondrial -> diphosphate + AMP + His-tRNA(His) in the mitochondrion. L-Histidine:tRNA(His) ligase (AMP-forming), encoded by KLMA_70127.
- beta-D-fructose -> D-fructose in the cytoplasm. Fructose conversions (beta-D-Fructose=>D-Fructose), no gene assigned.
- H2O + 2-acylglycerol -> fatty acid + glycerol in the cytoplasm. 2-acylglycerol acylhydrolase, encoded by KLMA_50217.
- H2O + dehydroalanine -> pyruvate + ammonium in the mitochondrion. 2-Aminoacrylate aminohydrolase, encoded by KLMA_10018.
- H2O + dehydroalanine -> pyruvate + ammonium in the mitochondrion. 2-Aminoacrylate aminohydrolase, encoded by KLMA_20637.
- ATP + CoA + 3alpha,7alpha-dihydroxy-5beta-cholestanate -> AMP + diphosphate + 3alpha,7alpha-dihydroxy-5beta-cholestanoyl-CoA in the cytoplasm. 3alpha,7alpha-Dihydroxy-5beta-cholestanate:CoA ligase (AMP-forming), encoded by KLMA_50235.
- H2O + FMN -> phosphate + riboflavin in the extracellular. acid phosphatase (secreted), encoded by KLMA_10834.
- H2O + FMN -> phosphate + riboflavin in the extracellular. acid phosphatase (secreted), encoded by KLMA_20829.
- H+ + NADH + 3-methylbutanal -> NAD + isoamylol in the mitochondrion. aldehyde dehydrogenase (isoamyl alcohol, NAD), encoded by KLMA_40102.
- H+ + NADH + 3-methylbutanal -> NAD + isoamylol in the mitochondrion. aldehyde dehydrogenase (isoamyl alcohol, NAD), encoded by KLMA_40220.
- H+ + NADH + 3-methylbutanal -> NAD + isoamylol in the mitochondrion. aldehyde dehydrogenase (isoamyl alcohol, NAD), encoded by KLMA_80306.
- H+ + NADH + 3-methylbutanal -> NAD + isoamylol in the mitochondrion. aldehyde dehydrogenase (isoamyl alcohol, NAD), encoded by KLMA_20158.
- H+ + NADH + 3-methylbutanal -> NAD + isoamylol in the mitochondrion. aldehyde dehydrogenase (isoamyl alcohol, NAD), encoded by KLMA_20005.
- H+ + NADH + 3-methylbutanal -> NAD + isoamylol in the mitochondrion. aldehyde dehydrogenase (isoamyl alcohol, NAD), encoded by KLMA_50315.
- H+ + NADH + 3-methylbutanal -> NAD + isoamylol in the mitochondrion. aldehyde dehydrogenase (isoamyl alcohol, NAD), encoded by KLMA_40624.
- H+ + NADH + isobutyraldehyde -> NAD + isobutanol in the cytoplasm. aldehyde dehydrogenase (isobutyl alcohol, NAD), encoded by KLMA_40102.
- H+ + NADH + isobutyraldehyde -> NAD + isobutanol in the cytoplasm. aldehyde dehydrogenase (isobutyl alcohol, NAD), encoded by KLMA_40220.
- H+ + NADH + isobutyraldehyde -> NAD + isobutanol in the cytoplasm. aldehyde dehydrogenase (isobutyl alcohol, NAD), encoded by KLMA_80306.
- H+ + NADH + isobutyraldehyde -> NAD + isobutanol in the cytoplasm. aldehyde dehydrogenase (isobutyl alcohol, NAD), encoded by KLMA_20158.
- H+ + NADH + isobutyraldehyde -> NAD + isobutanol in the cytoplasm. aldehyde dehydrogenase (isobutyl alcohol, NAD), encoded by KLMA_20005.
- H+ + NADH + isobutyraldehyde -> NAD + isobutanol in the cytoplasm. aldehyde dehydrogenase (isobutyl alcohol, NAD), encoded by KLMA_50315.
- H+ + NADH + isobutyraldehyde -> NAD + isobutanol in the cytoplasm. aldehyde dehydrogenase (isobutyl alcohol, NAD), encoded by KLMA_40624.
- H+ + NADH + isobutyraldehyde -> NAD + isobutanol in the mitochondrion. aldehyde dehydrogenase (isobutyl alcohol, NAD), encoded by KLMA_40102.
- H+ + NADH + isobutyraldehyde -> NAD + isobutanol in the mitochondrion. aldehyde dehydrogenase (isobutyl alcohol, NAD), encoded by KLMA_40220.
- H+ + NADH + isobutyraldehyde -> NAD + isobutanol in the mitochondrion. aldehyde dehydrogenase (isobutyl alcohol, NAD), encoded by KLMA_80306.
- H+ + NADH + isobutyraldehyde -> NAD + isobutanol in the mitochondrion. aldehyde dehydrogenase (isobutyl alcohol, NAD), encoded by KLMA_20158.
- H+ + NADH + isobutyraldehyde -> NAD + isobutanol in the mitochondrion. aldehyde dehydrogenase (isobutyl alcohol, NAD), encoded by KLMA_20005.
- H+ + NADH + isobutyraldehyde -> NAD + isobutanol in the mitochondrion. aldehyde dehydrogenase (isobutyl alcohol, NAD), encoded by KLMA_50315.
- H+ + NADH + isobutyraldehyde -> NAD + isobutanol in the mitochondrion. aldehyde dehydrogenase (isobutyl alcohol, NAD), encoded by KLMA_40624.
- H+ + NADPH + isobutyraldehyde -> NADP(+) + isobutanol in the cytoplasm. aldehyde dehydrogenase (isobutyl alcohol, NADP), encoded by KLMA_80339.
- ATP + 2 H2O -> 2 H+ + AMP + 2 phosphate in the cytoplasm. ATP diphosphohydrolase (phosphate-forming), encoded by KLMA_50381.
- ATP + 5-diphospho-1D-myo-inositol pentakisphosphate -> ADP + 1D-myo-Inositol bisdiphosphate tetrakisphosphate in the cytoplasm. ATP:1D-myo-inositol-5-diphosphate-pentakisphosphate phosphotransferase, encoded by KLMA_40523.
- NADH + ATP -> H+ + NADPH + ADP in the mitochondrion. ATP:NADH 2'-phosphotransferase, encoded by KLMA_60357.
- CO2 + H2O -> H+ + bicarbonate in the cytoplasm. bicarbonate[c]+H+[c]<=>carbon dioxide[c]+H2O[c], encoded by KLMA_80142.
- H+ + NADPH + 4-(N-nitrosomethylamino)-1-(3-pyridyl)-1-butanone -> NADP(+) + 4-(methylnitrosamino)-1-(3-pyridyl)-1-butanol in the cytoplasm. carbonyl reductase, encoded by KLMA_10783.
- H+ + NADPH + 4-(N-nitrosomethylamino)-1-(3-pyridyl)-1-butanone -> NADP(+) + 4-(methylnitrosamino)-1-(3-pyridyl)-1-butanol in the mitochondrion. carbonyl reductase, encoded by KLMA_10783.
- H2O + D-galactosyl-N-acetyl-D-galactosaminyl-(N-acetylneuraminyl)-D-galactosyl-D-glucosylceramide -> D-galactose + N-acetyl-D-galactosaminyl-(N-acetylneuraminyl)-D-galactosyl-D-glucosylceramide in the cytoplasm. D-Galactosyl-N-acetyl-D-galactosaminyl-(N-acetylneuraminyl)-D- galactosyl-D-glucosylceramide galactohydrolase, encoded by KLMA_30009.
- diphosphate + H2O -> H+ + 2 phosphate in the cytoplasm. diphosphate phosphohydrolase;, encoded by KLMA_60131.
- diphosphate + H2O -> H+ + 2 phosphate in the cytoplasm. diphosphate phosphohydrolase;, encoded by KLMA_20062.
- H2O + pectin -> D-galacturonate in the extracellular. endopolygalacturonase, encoded by KLMA_10516.
- H2O + steryl ester -> fatty acid + sterol in the cytoplasm. H2O[c]+steryl ester[c] => fatty acid[c]+sterol[c], encoded by KLMA_30221.
- NAD + L-glucitol -> H+ + NADH + L-sorbose in the cytoplasm. L-sorbitol dehydrogenase (L-sorbose-producing), encoded by KLMA_70044.
- H2O + lactose -> D-galactose + D-glucose in the cytoplasm. Lactose galactohydrolase, encoded by KLMA_30009.
- NADH + quinone -> H+ + NAD + hydroquinone in the mitochondrion. NADH:quinone oxidoreductase, encoded by KLMA_10429.
- NADH + quinone -> H+ + NAD + hydroquinone in the mitochondrion. NADH:quinone oxidoreductase, encoded by KLMA_10695.
- NADH + quinone -> H+ + NAD + hydroquinone in the mitochondrion. NADH:quinone oxidoreductase, encoded by KLMA_10279.
- H+ + NADH + ubiquinone-6 -> NAD + ubiquinol-6 in the mitochondrion. NADH:ubiquinone oxidoreductase, encoded by KLMA_10695.
- H+ + NADH + ubiquinone-6 -> NAD + ubiquinol-6 in the mitochondrion. NADH:ubiquinone oxidoreductase, encoded by KLMA_10279.
- NADPH + quinone -> H+ + NADP(+) + hydroquinone in the mitochondrion. NADPH:quinone oxidoreductase, encoded by KLMA_10429.
- NADPH + quinone -> H+ + NADP(+) + hydroquinone in the mitochondrion. NADPH:quinone oxidoreductase, encoded by KLMA_10695.
- NADPH + quinone -> H+ + NADP(+) + hydroquinone in the mitochondrion. NADPH:quinone oxidoreductase, encoded by KLMA_10279.
- H+ + NADH + 2 oxygen + 2 nitric oxide -> NAD + 2 nitrate in the cytoplasm. nitric oxide, NAD(P)H2:oxygen oxidoreductase, encoded by KLMA_30024.
- H+ + NADPH + 2 oxygen + 2 nitric oxide -> NADP(+) + 2 nitrate in the cytoplasm. nitric oxide, NADPH2:oxygen oxidoreductase, encoded by KLMA_30024.
- H2O + butanoyl-CoA -> H+ + CoA + butyrate in the cytoplasm. peroxisomal acyl-CoA thioesterase (4:0), encoded by KLMA_60086.
- glycerol 3-phosphate + quinone -> 2 H+ + hydroquinone + dihydroxyacetone phosphate in the mitochondrion. sn-glycerol 3-phosphate:quinone oxidoreductase, encoded by KLMA_30722.
- ubiquinone-6 + glycerol 3-phosphate -> ubiquinol-6 + dihydroxyacetone phosphate in the mitochondrion. sn-glycerol 3-phosphate:ubiquinone oxidoreductase, encoded by KLMA_30722.
- 2 H2O + TDP -> 3 H+ + 2 phosphate + thiamine in the extracellular. thiamin diphosphatase, encoded by KLMA_20829.
- H2O + TMP -> 2 H+ + phosphate + thiamine in the extracellular. thiamin phosphatase, encoded by KLMA_20829.
- ATP + H2O -> H+ + ADP + phosphate in the cytoplasm. ATP maintenance, no gene assigned.
- H2O + Arr GT p -> H+ + Arr1p in the cytoplasm. 2,3''-cyclic-nucleotide 3''-phosphodiesterase, no gene assigned.
- H2O + Arr1p -> diphosphate + ADP-ribose in the cytoplasm. 2,3''-cyclic-nucleotide 3''-phosphodiesterase, no gene assigned.
- ATP + H2O + Ubiquitin -> H+ + AMP + diphosphate + Ubiquitin for Transfer in the cytoplasm. Ubiquitin of protein, no gene assigned.
- 2 glutathione + PDI-ox -> glutathione disulfide + PDI in the endoplasmic reticulum. PDI reoxidation GSSG, no gene assigned.
- 1,2-diacyl-sn-glycerol + H2O -> 1-monoglyceride + H+ + cerotic acid in the lipid particle. DAG lipase (1-16:0, 2-26:0), lipid particle, no gene assigned.
- cerotic acid + phytosphingosine -> ceramide-2(C26) in the endoplasmic reticulum. phytoceramidase, no gene assigned.
- KLMA 40391 folding -> r 0037 2 fwd complex in the cytoplasm. r_0037_2_fwd_complex_formation, no gene assigned.
- KLMA 40391 folding -> r 0037 2 rvs complex in the cytoplasm. r_0037_2_rvs_complex_formation, no gene assigned.
- KLMA 40391 folding -> r 0038 2 fwd complex in the cytoplasm. r_0038_2_fwd_complex_formation, no gene assigned.
- KLMA 40391 folding -> r 0038 2 rvs complex in the cytoplasm. r_0038_2_rvs_complex_formation, no gene assigned.
- KLMA 30019 folding -> r 0166 3 fwd complex in the cytoplasm. r_0166_3_fwd_complex_formation, no gene assigned.
- KLMA 30019 folding -> r 0166 3 rvs complex in the cytoplasm. r_0166_3_rvs_complex_formation, no gene assigned.
- KLMA 50235 folding -> r 0330 complex in the cytoplasm. r_0330_complex_formation, no gene assigned.
- KLMA 60077 folding -> r 0489 complex in the cytoplasm. r_0489_complex_formation, no gene assigned.
- KLMA 60077 folding -> r 0490 complex in the cytoplasm. r_0490_complex_formation, no gene assigned.
- KLMA 60002 folding -> r 0516 complex in the cytoplasm. r_0516_complex_formation, no gene assigned.
- KLMA 60002 folding -> r 0517 complex in the cytoplasm. r_0517_complex_formation, no gene assigned.
- KLMA 70086 folding -> r 0531 complex in the cytoplasm. r_0531_complex_formation, no gene assigned.
- KLMA 70086 folding -> r 0532 complex in the cytoplasm. r_0532_complex_formation, no gene assigned.
- KLMA 60037 folding -> r 0533 2 complex in the cytoplasm. r_0533_2_complex_formation, no gene assigned.
- KLMA 60037 folding -> r 0534 2 complex in the cytoplasm. r_0534_2_complex_formation, no gene assigned.
- KLMA 60037 folding -> r 0546 3 complex in the cytoplasm. r_0546_3_complex_formation, no gene assigned.
- KLMA 60037 folding -> r 0558 3 fwd complex in the cytoplasm. r_0558_3_fwd_complex_formation, no gene assigned.
- KLMA 60037 folding -> r 0558 3 rvs complex in the cytoplasm. r_0558_3_rvs_complex_formation, no gene assigned.
- KLMA 60077 folding -> r 0561 complex in the cytoplasm. r_0561_complex_formation, no gene assigned.
- KLMA 60077 folding -> r 0562 fwd complex in the cytoplasm. r_0562_fwd_complex_formation, no gene assigned.
- KLMA 60077 folding -> r 0562 rvs complex in the cytoplasm. r_0562_rvs_complex_formation, no gene assigned.
- KLMA 60037 folding -> r 0589 5 complex in the cytoplasm. r_0589_5_complex_formation, no gene assigned.
- KLMA 40491 folding -> r 0628 fwd complex in the cytoplasm. r_0628_fwd_complex_formation, no gene assigned.
- KLMA 40491 folding -> r 0628 rvs complex in the cytoplasm. r_0628_rvs_complex_formation, no gene assigned.
- KLMA 40491 folding -> r 0629 fwd complex in the cytoplasm. r_0629_fwd_complex_formation, no gene assigned.
- KLMA 40491 folding -> r 0629 rvs complex in the cytoplasm. r_0629_rvs_complex_formation, no gene assigned.
- KLMA 40491 folding -> r 0630 fwd complex in the cytoplasm. r_0630_fwd_complex_formation, no gene assigned.
- KLMA 40491 folding -> r 0630 rvs complex in the cytoplasm. r_0630_rvs_complex_formation, no gene assigned.
- KLMA 40491 folding -> r 0631 fwd complex in the cytoplasm. r_0631_fwd_complex_formation, no gene assigned.
- KLMA 40491 folding -> r 0631 rvs complex in the cytoplasm. r_0631_rvs_complex_formation, no gene assigned.
- KLMA 50412 folding -> r 0670 fwd complex in the cytoplasm. r_0670_fwd_complex_formation, no gene assigned.
- KLMA 50412 folding -> r 0670 rvs complex in the cytoplasm. r_0670_rvs_complex_formation, no gene assigned.
- KLMA 50412 folding -> r 0671 fwd complex in the cytoplasm. r_0671_fwd_complex_formation, no gene assigned.
- KLMA 50412 folding -> r 0671 rvs complex in the cytoplasm. r_0671_rvs_complex_formation, no gene assigned.
- KLMA 40528 folding -> r 0741 complex in the cytoplasm. r_0741_complex_formation, no gene assigned.
- KLMA 60327 folding -> r 0743 complex in the cytoplasm. r_0743_complex_formation, no gene assigned.
- KLMA 60327 folding -> r 0765 complex in the cytoplasm. r_0765_complex_formation, no gene assigned.
- KLMA 10787 folding -> r 0860 fwd complex in the cytoplasm. r_0860_fwd_complex_formation, no gene assigned.
- KLMA 10787 folding -> r 0860 rvs complex in the cytoplasm. r_0860_rvs_complex_formation, no gene assigned.
- KLMA 20811 folding -> r 0960 fwd complex in the cytoplasm. r_0960_fwd_complex_formation, no gene assigned.
- KLMA 20811 folding -> r 0960 rvs complex in the cytoplasm. r_0960_rvs_complex_formation, no gene assigned.
- KLMA 30545 folding -> r 0973 fwd complex in the cytoplasm. r_0973_fwd_complex_formation, no gene assigned.
- KLMA 30545 folding -> r 0973 rvs complex in the cytoplasm. r_0973_rvs_complex_formation, no gene assigned.
- KLMA 20779 folding -> r 1004 complex in the cytoplasm. r_1004_complex_formation, no gene assigned.
- KLMA 20779 folding -> r 1005 complex in the cytoplasm. r_1005_complex_formation, no gene assigned.
- KLMA 20779 folding -> r 1006 complex in the cytoplasm. r_1006_complex_formation, no gene assigned.
- KLMA 20779 folding -> r 1007 complex in the cytoplasm. r_1007_complex_formation, no gene assigned.
- KLMA 20779 folding -> r 1015 fwd complex in the cytoplasm. r_1015_fwd_complex_formation, no gene assigned.
- KLMA 20779 folding -> r 1015 rvs complex in the cytoplasm. r_1015_rvs_complex_formation, no gene assigned.
- KLMA 20779 folding -> r 1016 fwd complex in the cytoplasm. r_1016_fwd_complex_formation, no gene assigned.
- KLMA 20779 folding -> r 1016 rvs complex in the cytoplasm. r_1016_rvs_complex_formation, no gene assigned.
- KLMA 30019 folding -> r 1090 3 complex in the cytoplasm. r_1090_3_complex_formation, no gene assigned.
- KLMA 60002 folding -> r 1095 complex in the cytoplasm. r_1095_complex_formation, no gene assigned.
- KLMA 60037 folding -> r 1124 3 fwd complex in the cytoplasm. r_1124_3_fwd_complex_formation, no gene assigned.
- KLMA 60037 folding -> r 1124 3 rvs complex in the cytoplasm. r_1124_3_rvs_complex_formation, no gene assigned.
- KLMA 60037 folding -> r 1125 3 fwd complex in the cytoplasm. r_1125_3_fwd_complex_formation, no gene assigned.
- KLMA 60037 folding -> r 1125 3 rvs complex in the cytoplasm. r_1125_3_rvs_complex_formation, no gene assigned.
- KLMA 50235 folding -> r 1135 complex in the cytoplasm. r_1135_complex_formation, no gene assigned.
- KLMA 10787 folding -> r 1179 fwd complex in the cytoplasm. r_1179_fwd_complex_formation, no gene assigned.
- KLMA 10787 folding -> r 1179 rvs complex in the cytoplasm. r_1179_rvs_complex_formation, no gene assigned.
- KLMA_10005_GPI_G6_M9_misf -> KLMA_10005_GPI_G6_M9_misf_G1 in the endoplasmic reticulum. KLMA 10005 GPI G6 M9 ERAD2B, no gene assigned.
- KLMA_10005_GPI_G6_M9_misf_G4 -> KLMA_10005_GPI_G6_M9_misf_G5 in the endoplasmic reticulum. KLMA_10005_GPI_G6_M9_Survaliancecplx formation of misfoled protein_Yos9p_Hrd3p_Hrd1p_Usa1p_Der1p, no gene assigned.
- KLMA 10005 misfolding -> KLMA 10005 subunit in the cytoplasm. KLMA_10005_degradation_misfolding_c, no gene assigned.
- 692 ATP + 692 H2O + KLMA 10005 subunit -> 692 H+ + 692 ADP + 692 phosphate + 31 L-glycine + 65 L-serine + 20 L-glutamate + 8 L-glutamine + 13 L-aspartate + 44 L-alanine + 18 L-asparagine + 19 L-arginine + 32 L-threonine + 10 L-cysteine + 11 L-tryptophan + 19 L-methionine + 58 L-leucine + 49 L-valine + 41 L-isoleucine + 19 L-lysine + 17 L-proline + 9 L-histidine + 32 L-phenylalanine + 19 L-tyrosine in the cytoplasm. r_KLMA_10005_subunit_degradation, no gene assigned.
- KLMA_10005_GPI_G6_M9_misf -> KLMA_10005_GPI_G6_M9_misf2 in the endoplasmic reticulum. KLMA 10005 GPI G6 M9 cycle accumulation, no gene assigned.
- 2 GDP-alpha-D-mannose[Golgi] + KLMA 10005 GPI G6 M8[Golgi] -> 2 GDP[Golgi] + KLMA 10005 GPI G6 M8 GNG G1[Golgi] in the Golgi. KLMA 10005 GPI G6 M8 GLNG Golgi N linked glycosylation I sec Och1p complex, no gene assigned.
- 2 GDP-alpha-D-mannose[Golgi] + KLMA 10005 GPI G6 M8 GNG G1[Golgi] -> 2 GDP[Golgi] + KLMA 10005 GPI G6 M8 GNG G2[Golgi] in the Golgi. KLMA 10005 GPI G6 M8 GLNG Golgi N linked glycosylation II sec MPOLI complex, no gene assigned.
- 15.6 GDP-alpha-D-mannose[Golgi] + KLMA 10005 GPI G6 M8 GNG G2[Golgi] -> 15.6 GDP[Golgi] + KLMA 10005 GPI G6 M8 GNG G3[Golgi] in the Golgi. KLMA 10005 GPI G6 M8 GLNG Golgi N linked glycosylation III sec MPoLII complex, no gene assigned.
- 2 GDP-alpha-D-mannose[Golgi] + KLMA 10005 GPI G6 M8 GNG G3[Golgi] -> 2 GDP[Golgi] + KLMA 10005 GPI G6 M8 GNG G4[Golgi] in the Golgi. KLMA 10005 GPI G6 M8 GLNG Golgi N linked glycosylation II sec Mnn1p Mnn2p Mnn5p complex, no gene assigned.
- KLMA 10005 GPI G6 M8 GNG G4[Golgi] -> KLMA 10005 GPI G6 M8 GNG G4 mature[Golgi] in the Golgi. KLMA_10005_GPI_G6_M8_GNG_G4 Mature, no gene assigned.
- KLMA_10008_misf -> KLMA_10008_misf_G1 in the endoplasmic reticulum. KLMA_10008_ERAD2B, no gene assigned.
- KLMA_10008_misf_G1 -> KLMA_10008_misf_G2 in the endoplasmic reticulum. KLMA_10008_ER no real function3, no gene assigned.
- KLMA_10008_misf_G2 -> KLMA_10008_misf_G3 in the endoplasmic reticulum. KLMA_10008_ER no real function4, no gene assigned.
- KLMA_10008_misf_G3 -> KLMA_10008_misf_G4 in the endoplasmic reticulum. KLMA 10008 GPImisfoldII, no gene assigned.
- KLMA_10008_misf_G4 -> KLMA_10008_misf_G5 in the endoplasmic reticulum. KLMA_10008_Survaliancecplx formation of misfoled protein_Yos9p_Hrd3p_Hrd1p_Usa1p_Der1p, no gene assigned.
- KLMA 10008 misf G6 -> KLMA 10008 misfolding in the cytoplasm. KLMA 10008 ERAD sec Dsk2p Rad23p Uba1p complex, no gene assigned.
- KLMA 10008 misfolding -> KLMA 10008 subunit in the cytoplasm. KLMA_10008_degradation_misfolding_c, no gene assigned.
- 798 ATP + 798 H2O + KLMA 10008 subunit -> 798 H+ + 798 ADP + 798 phosphate + 41 L-glycine + 43 L-serine + 23 L-glutamate + 20 L-glutamine + 20 L-aspartate + 49 L-alanine + 21 L-asparagine + 25 L-arginine + 36 L-threonine + 12 L-cysteine + 17 L-tryptophan + 24 L-methionine + 69 L-leucine + 47 L-valine + 48 L-isoleucine + 28 L-lysine + 18 L-proline + 8 L-histidine + 35 L-phenylalanine + 31 L-tyrosine in the cytoplasm. r_KLMA_10008_subunit_degradation, no gene assigned.
- KLMA_10008_misf -> KLMA_10008_misf2 in the endoplasmic reticulum. KLMA_10008_cycle_accumulation, no gene assigned.
- KLMA_10008[Golgi] -> KLMA 10008 mature[Golgi] in the Golgi. KLMA_10008 Mature, no gene assigned.
- KLMA_10009_M9_misf -> KLMA_10009_M9_misf_G1 in the endoplasmic reticulum. KLMA 10009 M9 ERAD2B, no gene assigned.
- KLMA_10009_M9_misf_G3 -> KLMA_10009_M9_misf_G4 in the endoplasmic reticulum. KLMA 10009 M9 GPImisfoldII, no gene assigned.
- KLMA_10009_M9_misf_G4 -> KLMA_10009_M9_misf_G5 in the endoplasmic reticulum. KLMA_10009_M9_Survaliancecplx formation of misfoled protein_Yos9p_Hrd3p_Hrd1p_Usa1p_Der1p, no gene assigned.
- KLMA 10009 misfolding -> KLMA 10009 subunit in the cytoplasm. KLMA_10009_degradation_misfolding_c, no gene assigned.
- 635 ATP + 635 H2O + KLMA 10009 subunit -> 635 H+ + 635 ADP + 635 phosphate + 47 L-glycine + 47 L-serine + 8 L-glutamate + 15 L-glutamine + 8 L-aspartate + 49 L-alanine + 11 L-asparagine + 13 L-arginine + 24 L-threonine + 8 L-cysteine + 15 L-tryptophan + 17 L-methionine + 52 L-leucine + 40 L-valine + 37 L-isoleucine + 14 L-lysine + 22 L-proline + 9 L-histidine + 37 L-phenylalanine + 17 L-tyrosine in the cytoplasm. r_KLMA_10009_subunit_degradation, no gene assigned.
- KLMA_10009_M9_misf -> KLMA_10009_M9_misf2 in the endoplasmic reticulum. KLMA 10009 M9 cycle accumulation, no gene assigned.
- GDP-alpha-D-mannose[Golgi] + KLMA 10009 M8[Golgi] -> GDP[Golgi] + KLMA 10009 M8 GNG G1[Golgi] in the Golgi. KLMA 10009 M8 GLNG Golgi N linked glycosylation I sec Och1p complex, no gene assigned.
- GDP-alpha-D-mannose[Golgi] + KLMA 10009 M8 GNG G1[Golgi] -> GDP[Golgi] + KLMA 10009 M8 GNG G2[Golgi] in the Golgi. KLMA 10009 M8 GLNG Golgi N linked glycosylation II sec MPOLI complex, no gene assigned.
- 7.8 GDP-alpha-D-mannose[Golgi] + KLMA 10009 M8 GNG G2[Golgi] -> 7.8 GDP[Golgi] + KLMA 10009 M8 GNG G3[Golgi] in the Golgi. KLMA 10009 M8 GLNG Golgi N linked glycosylation III sec MPoLII complex, no gene assigned.
- GDP-alpha-D-mannose[Golgi] + KLMA 10009 M8 GNG G3[Golgi] -> GDP[Golgi] + KLMA 10009 M8 GNG G4[Golgi] in the Golgi. KLMA 10009 M8 GLNG Golgi N linked glycosylation II sec Mnn1p Mnn2p Mnn5p complex, no gene assigned.
- KLMA 10009 M8 GNG G4[Golgi] -> KLMA 10009 M8 GNG G4 mature[Golgi] in the Golgi. KLMA_10009_M8_GNG_G4 Mature, no gene assigned.
- KLMA_10010_misf -> KLMA_10010_misf_G1 in the endoplasmic reticulum. KLMA_10010_ERAD2B, no gene assigned.
- KLMA_10010_misf_G1 -> KLMA_10010_misf_G2 in the endoplasmic reticulum. KLMA_10010_ER no real function3, no gene assigned.
- KLMA_10010_misf_G2 -> KLMA_10010_misf_G3 in the endoplasmic reticulum. KLMA_10010_ER no real function4, no gene assigned.
- KLMA_10010_misf_G3 -> KLMA_10010_misf_G4 in the endoplasmic reticulum. KLMA 10010 GPImisfoldII, no gene assigned.
- KLMA_10010_misf_G4 -> KLMA_10010_misf_G5 in the endoplasmic reticulum. KLMA_10010_Survaliancecplx formation of misfoled protein_Yos9p_Hrd3p_Hrd1p_Usa1p_Der1p, no gene assigned.
- KLMA 10010 misf G6 -> KLMA 10010 misfolding in the cytoplasm. KLMA 10010 ERAD sec Dsk2p Rad23p Uba1p complex, no gene assigned.
- KLMA 10010 misfolding -> KLMA 10010 subunit in the cytoplasm. KLMA_10010_degradation_misfolding_c, no gene assigned.
- 804 ATP + 804 H2O + KLMA 10010 subunit -> 804 H+ + 804 ADP + 804 phosphate + 40 L-glycine + 47 L-serine + 22 L-glutamate + 22 L-glutamine + 22 L-aspartate + 44 L-alanine + 21 L-asparagine + 19 L-arginine + 37 L-threonine + 11 L-cysteine + 18 L-tryptophan + 28 L-methionine + 57 L-leucine + 54 L-valine + 50 L-isoleucine + 35 L-lysine + 21 L-proline + 6 L-histidine + 34 L-phenylalanine + 32 L-tyrosine in the cytoplasm. r_KLMA_10010_subunit_degradation, no gene assigned.
- KLMA_10010_misf -> KLMA_10010_misf2 in the endoplasmic reticulum. KLMA_10010_cycle_accumulation, no gene assigned.
- KLMA_10010[Golgi] -> KLMA 10010 mature[Golgi] in the Golgi. KLMA_10010 Mature, no gene assigned.
- KLMA_10024_misf -> KLMA_10024_misf_G1 in the endoplasmic reticulum. KLMA_10024_ERAD2B, no gene assigned.
- KLMA_10024_misf_G1 -> KLMA_10024_misf_G2 in the endoplasmic reticulum. KLMA_10024_ER no real function3, no gene assigned.
- KLMA_10024_misf_G2 -> KLMA_10024_misf_G3 in the endoplasmic reticulum. KLMA_10024_ER no real function4, no gene assigned.
- KLMA_10024_misf_G3 -> KLMA_10024_misf_G4 in the endoplasmic reticulum. KLMA 10024 GPImisfoldII, no gene assigned.
- KLMA_10024_misf_G4 -> KLMA_10024_misf_G5 in the endoplasmic reticulum. KLMA_10024_Survaliancecplx formation of misfoled protein_Yos9p_Hrd3p_Hrd1p_Usa1p_Der1p, no gene assigned.
- KLMA 10024 misf G6 -> KLMA 10024 misfolding in the cytoplasm. KLMA 10024 ERAD sec Dsk2p Rad23p Uba1p complex, no gene assigned.
- KLMA 10024 misfolding -> KLMA 10024 subunit in the cytoplasm. KLMA_10024_degradation_misfolding_c, no gene assigned.
- 79 ATP + 79 H2O + KLMA 10024 subunit -> 79 H+ + 79 ADP + 79 phosphate + 10 L-glycine + 2 L-serine + L-glutamate + L-aspartate + 8 L-alanine + 3 L-asparagine + 5 L-arginine + 3 L-threonine + L-tryptophan + L-methionine + 5 L-leucine + 8 L-valine + 4 L-isoleucine + 3 L-lysine + L-proline + 5 L-phenylalanine + L-tyrosine in the cytoplasm. r_KLMA_10024_subunit_degradation, no gene assigned.
- KLMA_10024_misf -> KLMA_10024_misf2 in the endoplasmic reticulum. KLMA_10024_cycle_accumulation, no gene assigned.
- KLMA_10024[Golgi] -> KLMA 10024 mature[Golgi] in the Golgi. KLMA_10024 Mature, no gene assigned.
- KLMA_10032_GPI_G6_M9_misf -> KLMA_10032_GPI_G6_M9_misf_G1 in the endoplasmic reticulum. KLMA 10032 GPI G6 M9 ERAD2B, no gene assigned.
- KLMA_10032_GPI_G6_M9_misf_G4 -> KLMA_10032_GPI_G6_M9_misf_G5 in the endoplasmic reticulum. KLMA 10032 GPI G6 M9 sec Cue1p Ubc6p Ubc7p Hrd1p Hrd3p Der1p complex, no gene assigned.
- KLMA_10032_GPI_G6_M9_misf_G4 -> KLMA_10032_GPI_G6_M9_misf_G5 in the endoplasmic reticulum. KLMA 10032 GPI G6 M9 ERADM2 sec Cue1p Ubc6p Ubc7p Doa10p complex, no gene assigned.
- KLMA 10032 misfolding -> KLMA 10032 subunit in the cytoplasm. KLMA_10032_degradation_misfolding_c, no gene assigned.
- 523 ATP + 523 H2O + KLMA 10032 subunit -> 523 H+ + 523 ADP + 523 phosphate + 22 L-glycine + 38 L-serine + 21 L-glutamate + 15 L-glutamine + 30 L-aspartate + 12 L-alanine + 29 L-asparagine + 14 L-arginine + 19 L-threonine + 4 L-cysteine + L-tryptophan + 2 L-methionine + 45 L-leucine + 28 L-valine + 22 L-isoleucine + 23 L-lysine + 19 L-proline + 14 L-histidine + 30 L-phenylalanine + 16 L-tyrosine in the cytoplasm. r_KLMA_10032_subunit_degradation, no gene assigned.
- KLMA_10032_GPI_G6_M9_misf -> KLMA_10032_GPI_G6_M9_misf2 in the endoplasmic reticulum. KLMA 10032 GPI G6 M9 cycle accumulation, no gene assigned.
- 6 GDP-alpha-D-mannose[Golgi] + KLMA 10032 GPI G6 M8[Golgi] -> 6 GDP[Golgi] + KLMA 10032 GPI G6 M8 GNG G1[Golgi] in the Golgi. KLMA 10032 GPI G6 M8 GLNG Golgi N linked glycosylation I sec Och1p complex, no gene assigned.
- 6 GDP-alpha-D-mannose[Golgi] + KLMA 10032 GPI G6 M8 GNG G1[Golgi] -> 6 GDP[Golgi] + KLMA 10032 GPI G6 M8 GNG G2[Golgi] in the Golgi. KLMA 10032 GPI G6 M8 GLNG Golgi N linked glycosylation II sec MPOLI complex, no gene assigned.
- 46.8 GDP-alpha-D-mannose[Golgi] + KLMA 10032 GPI G6 M8 GNG G2[Golgi] -> 46.8 GDP[Golgi] + KLMA 10032 GPI G6 M8 GNG G3[Golgi] in the Golgi. KLMA 10032 GPI G6 M8 GLNG Golgi N linked glycosylation III sec MPoLII complex, no gene assigned.
- 6 GDP-alpha-D-mannose[Golgi] + KLMA 10032 GPI G6 M8 GNG G3[Golgi] -> 6 GDP[Golgi] + KLMA 10032 GPI G6 M8 GNG G4[Golgi] in the Golgi. KLMA 10032 GPI G6 M8 GLNG Golgi N linked glycosylation II sec Mnn1p Mnn2p Mnn5p complex, no gene assigned.
- KLMA 10032 GPI G6 M8 GNG G4[Golgi] -> KLMA 10032 GPI G6 M8 GNG G4 mature[Golgi] in the Golgi. KLMA_10032_GPI_G6_M8_GNG_G4 Mature, no gene assigned.
- KLMA_10053_M9_misf -> KLMA_10053_M9_misf_G1 in the endoplasmic reticulum. KLMA 10053 M9 ERAD2B, no gene assigned.
- KLMA_10053_M9_misf_G3 -> KLMA_10053_M9_misf_G4 in the endoplasmic reticulum. KLMA 10053 M9 GPImisfoldII, no gene assigned.
- KLMA_10053_M9_misf_G4 -> KLMA_10053_M9_misf_G5 in the endoplasmic reticulum. KLMA_10053_M9_Survaliancecplx formation of misfoled protein_Yos9p_Hrd3p_Hrd1p_Usa1p_Der1p, no gene assigned.
- KLMA 10053 misfolding -> KLMA 10053 subunit in the cytoplasm. KLMA_10053_degradation_misfolding_c, no gene assigned.
- 617 ATP + 617 H2O + KLMA 10053 subunit -> 617 H+ + 617 ADP + 617 phosphate + 31 L-glycine + 45 L-serine + 19 L-glutamate + 10 L-glutamine + 15 L-aspartate + 28 L-alanine + 14 L-asparagine + 14 L-arginine + 28 L-threonine + 7 L-cysteine + 12 L-tryptophan + 11 L-methionine + 68 L-leucine + 41 L-valine + 38 L-isoleucine + 23 L-lysine + 13 L-proline + 6 L-histidine + 33 L-phenylalanine + 20 L-tyrosine in the cytoplasm. r_KLMA_10053_subunit_degradation, no gene assigned.
- KLMA_10053_M9_misf -> KLMA_10053_M9_misf2 in the endoplasmic reticulum. KLMA 10053 M9 cycle accumulation, no gene assigned.
- 3 GDP-alpha-D-mannose[Golgi] + KLMA 10053 M8[Golgi] -> 3 GDP[Golgi] + KLMA 10053 M8 GNG G1[Golgi] in the Golgi. KLMA 10053 M8 GLNG Golgi N linked glycosylation I sec Och1p complex, no gene assigned.
- 3 GDP-alpha-D-mannose[Golgi] + KLMA 10053 M8 GNG G1[Golgi] -> 3 GDP[Golgi] + KLMA 10053 M8 GNG G2[Golgi] in the Golgi. KLMA 10053 M8 GLNG Golgi N linked glycosylation II sec MPOLI complex, no gene assigned.
- 23.4 GDP-alpha-D-mannose[Golgi] + KLMA 10053 M8 GNG G2[Golgi] -> 23.4 GDP[Golgi] + KLMA 10053 M8 GNG G3[Golgi] in the Golgi. KLMA 10053 M8 GLNG Golgi N linked glycosylation III sec MPoLII complex, no gene assigned.
- 3 GDP-alpha-D-mannose[Golgi] + KLMA 10053 M8 GNG G3[Golgi] -> 3 GDP[Golgi] + KLMA 10053 M8 GNG G4[Golgi] in the Golgi. KLMA 10053 M8 GLNG Golgi N linked glycosylation II sec Mnn1p Mnn2p Mnn5p complex, no gene assigned.
- KLMA 10053 M8 GNG G4[Golgi] -> KLMA 10053 M8 GNG G4 mature[Golgi] in the Golgi. KLMA_10053_M8_GNG_G4 Mature, no gene assigned.
- KLMA_10071_misf -> KLMA_10071_misf_G1 in the endoplasmic reticulum. KLMA_10071_ERAD2B, no gene assigned.
- KLMA_10071_misf_G1 -> KLMA_10071_misf_G2 in the endoplasmic reticulum. KLMA_10071_ER no real function3, no gene assigned.
- KLMA_10071_misf_G2 -> KLMA_10071_misf_G3 in the endoplasmic reticulum. KLMA_10071_ER no real function4, no gene assigned.
- KLMA_10071_misf_G3 -> KLMA_10071_misf_G4 in the endoplasmic reticulum. KLMA 10071 GPImisfoldII, no gene assigned.
- KLMA_10071_misf_G4 -> KLMA_10071_misf_G5 in the endoplasmic reticulum. KLMA_10071_Survaliancecplx formation of misfoled protein_Yos9p_Hrd3p_Hrd1p_Usa1p_Der1p, no gene assigned.
- KLMA 10071 misf G6 -> KLMA 10071 misfolding in the cytoplasm. KLMA 10071 ERAD sec Dsk2p Rad23p Uba1p complex, no gene assigned.
- KLMA 10071 misfolding -> KLMA 10071 subunit in the cytoplasm. KLMA_10071_degradation_misfolding_c, no gene assigned.
- 803 ATP + 803 H2O + KLMA 10071 subunit -> 803 H+ + 803 ADP + 803 phosphate + 50 L-glycine + 55 L-serine + 23 L-glutamate + 16 L-glutamine + 24 L-aspartate + 56 L-alanine + 32 L-asparagine + 18 L-arginine + 22 L-threonine + 14 L-cysteine + 12 L-tryptophan + 15 L-methionine + 60 L-leucine + 39 L-valine + 53 L-isoleucine + 29 L-lysine + 20 L-proline + 11 L-histidine + 41 L-phenylalanine + 29 L-tyrosine in the cytoplasm. r_KLMA_10071_subunit_degradation, no gene assigned.
- KLMA_10071_misf -> KLMA_10071_misf2 in the endoplasmic reticulum. KLMA_10071_cycle_accumulation, no gene assigned.
- KLMA_10071[Golgi] -> KLMA 10071 mature[Golgi] in the Golgi. KLMA_10071 Mature, no gene assigned.
- KLMA_10078_OG_M1_M9_misf -> KLMA_10078_OG_M1_M9_misf_G1 in the endoplasmic reticulum. KLMA 10078 OG M1 M9 ERAD2B, no gene assigned.
- KLMA_10078_OG_M1_M9_misf_G3 -> KLMA_10078_OG_M1_M9_misf_G4 in the endoplasmic reticulum. KLMA 10078 OG M1 M9 GPImisfoldII, no gene assigned.
- KLMA_10078_OG_M1_M9_misf_G4 -> KLMA_10078_OG_M1_M9_misf_G5 in the endoplasmic reticulum. KLMA_10078_OG_M1_M9_Survaliancecplx formation of misfoled protein_Yos9p_Hrd3p_Hrd1p_Usa1p_Der1p, no gene assigned.